ADN salvage in an organism or community that the file does not name
Subsystem of ArabidopsisCoreModel (emilpaulitz/PCM), a genome-scale metabolic model of an organism or community that the file does not name. It holds 3 reactions and 8 genes.

- Adenosine triphosphate + Adenosine → Adenosine diphosphate + H+ + Adenosine 5-phosphate in the cytosol. ADN kinase (EC 2.7.1.20), encoded by ADK1 or ADK2.
- H2O + Adenosine → H+ + D-Ribose + Adenine in the cytosol. ADN nucleosidase (EC 3.2.2.7), encoded by URH1.
- Adenine + 5-Phosphoribosyl 1-pyrophosphate → Diphosphate + Adenosine 5-phosphate in the cytosol. AD PRPP-transferase (EC 2.4.2.7), encoded by APT4 or APT5 or APT3 or APT1 or APT2.